One subsystem of AGORA2 Clostridioides difficile ATCC 43255, a genome-scale metabolic model of Clostridioides difficile ATCC 43255, version 2.01: 4 reactions and 8 genes.

- Biotin amide + H2O <=> Biotin + Ammonium in the cytosol. Biotin-amide amidohydrolase, encoded by WP_009901781.1 or UAB_RS0202800 or UAB_RS0211575 or UAB_RS0217235.
- Holocarboxylase (biotin covalent bound to Lys residue of apoC) + ATP + Bicarbonate => ADP + Carboxybiotin-carboxyl-carrier protein + H+ + phosphate in the cytosol. biotin-carboxyl-carrier-protein:carbon-dioxide ligase (ADP-forming), encoded by UAB_RS0219110 and unknown gene and UAB_RS0210795 and UAB_RS0210800.
- Biocytin + H2O => Biotin + L-lysine in the cytosol. Biotinidase (Biotin) (EC 3.5.1.12), encoded by UAB_RS0211575 or WP_009901781.1 or UAB_RS0202800 or UAB_RS0217235.
- S-Adenosyl-L-methionine + Dethiobiotin + Sulfur => Biotin + 5-Deoxyadenosine + H+ + L-methionine in the cytosol. Biotin synthase (EC 2.8.1.6), encoded by 499175.4.3679.peg.

Subsystem: Biotin metabolism